Cardiolipin Biosynthesis CL(16:0/16:1(9Z)/20:5(5Z,8Z,11Z,14Z,17Z)/22:5(4Z,7Z,10Z,13Z,16Z)) (SMP0301770)

Organism: Mus musculus
Category: Metabolite Pathway / Metabolic

Reactions among these elements:
1. Dihydroxyacetone phosphate + NADH => Glycerol 3-phosphate + NAD; catalysed by Glycerol-3-phosphate dehydrogenase [NAD(+)], cytoplasmic (Gpd1)

Proteins:
Glycerol-3-phosphate dehydrogenase [NAD(+)], cytoplasmic (Gpd1, P13707); Glycerol-3-phosphate dehydrogenase [NAD(+)], cytoplasmic (Gpd1, Q5DTS5); 1-Acyl-sn-glycerol-3-phosphate acyltransferase epsilon (Agpat5, Q9D1E8); 1-acyl-sn-glycerol-3-phosphate acyltransferase epsilon (Agpat5, Q8CGN6); Phosphatidate cytidylyltransferase 2 (Cds2, Q99L43); Phosphatidate cytidylyltransferase 2 (Cds2, Q6NSU1); CDP-diacylglycerol--glycerol-3-phosphate 3-phosphatidyltransferase, mitochondrial (Pgs1, Q8BHF7); CDP-diacylglycerol--glycerol-3-phosphate 3-phosphatidyltransferase, mitochondrial (Pgs1, Q8R4R7); Phosphatidylglycerophosphatase and protein-tyrosine phosphatase 1 (Ptpmt1, Q66GT5); Phosphatidylglycerophosphatase and protein-tyrosine phosphatase 1 (Ptpmt1, Q9D622); Glycerol-3-phosphate acyltransferase; Cardiolipin synthase

Genes in the diagram:
Gpam, Crls1

Metabolites:
CDP-DG(14:0/14:0); CDP-DG(16:0/14:0); Coenzyme A; Cytidine monophosphate; Cytidine triphosphate; Dihydroxyacetone phosphate; Glycerol 3-phosphate; Hydrogen Ion; LysoPA(16:0/0:0); NAD; NADH; Oleoyl-CoA; PA(16:0/14:0); PG(16:0/16:0); PGP(16:0/14:0); Phosphate; Pyrophosphate; Tetradecanoyl-CoA ; Water

Description:
Cardiolipin (CL) is an important component of the inner mitochondrial membrane where it constitutes about 20% of the total lipid composition. It is essential for the optimal function of numerous enzymes that are involved in mitochondrial energy metabolism (Wikipedia). Cardiolipin biosynthesis occurs mainly in the mitochondria, but there also exists an alternative synthesis route for CDP-diacylglycerol that takes place in the endoplasmic reticulum. This second route may supplement this pathway. All membrane-localized enzymes are coloured dark green in the image. First, dihydroxyacetone phosphate (or glycerone phosphate) from glycolysis is used by the cytosolic enzyme glycerol-3-phosphate dehydrogenase [NAD(+)] to synthesize sn-glycerol 3-phosphate. Second, the mitochondrial outer membrane enzyme glycerol-3-phosphate acyltransferase esterifies an acyl-group to the sn-1 position of sn-glycerol 3-phosphate to form 1-acyl-sn-glycerol 3-phosphate (lysophosphatidic acid or LPA). Third, the enzyme 1-acyl-sn-glycerol-3-phosphate acyltransferase converts LPA into phosphatidic acid (PA or 1,2-diacyl-sn-glycerol 3-phosphate) by esterifying an acyl-group to the sn-2 position of the glycerol backbone. PA is then transferred to the inner mitochondrial membrane to continue cardiolipin synthesis. Fourth, magnesium-dependent phosphatidate cytidylyltransferase catalyzes the conversion of PA into CDP-diacylglycerol. Fifth, CDP-diacylglycerol--glycerol-3-phosphate 3-phosphatidyltransferase synthesizes phosphatidylglycerophosphate (PGP). Sixth, phosphatidylglycerophosphatase and protein-tyrosine phosphatase dephosphorylates PGP to form phosphatidylglycerol (PG). Last, cardiolipin synthase catalyzes the synthesis of cardiolipin by transferring a phosphatidyl group from a second CDP-diacylglycerol to PG. It requires a divalent metal cation cofactor.

References:
PMID 3027100, PMID 3755721, PMID 3015943, PMID 1721057, PMID 16682971, PMID 16141072